One subsystem of C3M06 (sirno/niche_expansion_data), a genome-scale metabolic model of an organism or community that the file does not name: 3 reactions and 4 genes.
The model file names no subsystems; reactions are grouped by the subsystem or pathway that their identifiers have in BiGG, VMH, KEGG or MetaCyc, so a group may be only a fragment of its pathway.

reaction | equation | compartment | EC | gene rule | PMID
HPA permease | H+ [periplasm] + 3 Hydroxyphenylacetic acid [periplasm] → H+ [cytosol] + 3 Hydroxyphenylacetic acid [cytosol] | several | - | SEED_fig_6666666_289278_peg_3049 | -
HPA monooxygenase | H+ + Nicotinamide adenine dinucleotide - reduced + O2 + 3 Hydroxyphenylacetic acid → H2O + Nicotinamide adenine dinucleotide + 3-4-Dihydroxyphenylacetate | cytosol | 1.14.14.9 | SEED_fig_6666666_289278_peg_2940 and SEED_fig_6666666_289278_peg_2942 | -
Phenylacetic acid transport via outer membrane porin | Phenylacetic acid [extracellular space] ⇌ Phenylacetic acid [periplasm] | several | - | SEED_fig_6666666_289278_peg_2990 | -

Genes: SEED_fig_6666666_289278_peg_3049, SEED_fig_6666666_289278_peg_2940, SEED_fig_6666666_289278_peg_2942, SEED_fig_6666666_289278_peg_2990

Subsystem: Aromatic Acid Breakdown